Biotin metabolism in Maribacter sp. (strain HTCC2170 / KCCM 42371)
Subsystem of Path2Models BMID000000141001, a genome-scale metabolic model of Maribacter sp. (strain HTCC2170 / KCCM 42371). It holds 10 reactions and 9 genes.
The model assigns no subsystems; reactions are grouped by the KEGG pathway of their KEGG reaction, so a group may be only a fragment of its pathway. Arrows are two-way because the pipeline did not curate directions.

1. Biotinyl-5'-AMP:apo-[carboxylase] ligase (AMP-forming), EC 6.3.4.10, 6.3.4.11, 6.3.4.15, 6.3.4.9
   H(+) + AMP + Holo-[carboxylase] <=> biotinyl-5'-AMP + Apo-[carboxylase]  (intracellular)
   Genes: FB2170_16396

2. biotin:CoA ligase (AMP-forming), EC 6.2.1.11, 6.3.4.10, 6.3.4.11, 6.3.4.15, 6.3.4.9
   H(+) + ATP + biotin <=> diphosphate(3-) + biotinyl-5'-AMP  (intracellular)
   Genes: FB2170_16396

3. 6-Carboxyhyxanoate:CoA ligase (AMP-forming), EC 6.2.1.14
   diphosphate(3-) + AMP + pimeloyl-CoA(5-) <=> CoA + pimelate(2-) + ATP  (intracellular)
   Genes: MetaCyc_GH3X_2779_MONOMER

4. 3-hydroxyglutaryl-[acp]-methyl-ester:NADP+ oxidoreductase, EC 1.1.1.100
   H(+) + NADPH + 3-Ketoglutaryl-[acp] methyl ester <=> NADP(+) + 3-Hydroxyglutaryl-[acp] methyl ester  (intracellular)
   Genes: FB2170_02630 or FB2170_03375 or FB2170_10901 or FB2170_14678

5. glutaryl-[acp]-methyl-ester:NADP+ oxidoreductase, EC 1.3.1.10
   H(+) + NADPH + Enoylglutaryl-[acp] methyl ester <=> NADP(+) + Glutaryl-[acp] methyl ester  (intracellular)
   Genes: FB2170_13361

6. glutaryl-[acp]-methyl-ester:malonyl-[acyl-carrier protein] C-acyltransferase (decarboxylating), EC 2.3.1.179, 2.3.1.41
   CO(2) + holo-[acyl-carrier protein] + 3-Ketopimeloyl-[acp] methyl ester <=> carboxyacetyl-[acyl-carrier protein] + Glutaryl-[acp] methyl ester  (intracellular)
   Genes: FB2170_06565

7. malonyl-[acyl-carrier protein]-methyl-ester:malonyl-[acyl-carrier protein] C-acyltransferase, EC 2.3.1.179, 2.3.1.41
   CO(2) + holo-[acyl-carrier protein] + 3-Ketoglutaryl-[acp] methyl ester <=> carboxyacetyl-[acyl-carrier protein] + Malonyl-[acp] methyl ester  (intracellular)
   Genes: FB2170_06565

8. 3-hydroxypimeloyl-[acp]-methyl-ester:NADP+ oxidoreductase, EC 1.1.1.100
   H(+) + NADPH + 3-Ketopimeloyl-[acp] methyl ester <=> NADP(+) + 3-Hydroxypimeloyl-[acp] methyl ester  (intracellular)
   Genes: FB2170_02630 or FB2170_03375 or FB2170_10901 or FB2170_14678

9. pimelyl-[acyl-carrier protein]-methyl-ester:NADP+ oxidoreductase, EC 1.3.1.10
   H(+) + NADPH + Enoylpimeloyl-[acp] methyl ester <=> Pimelyl-[acyl-carrier protein] methyl ester + NADP(+)  (intracellular)
   Genes: FB2170_13361

10. 6-Carboxyhexanoyl-CoA:L-alanine C-carboxyhexanoyltransferase (decarboxylating), EC 2.3.1.47
   H(+) + L-alanine zwitterion + pimeloyl-CoA(5-) <=> 8-amino-7-oxononanoic acid zwitterion + CoA + CO(2)  (intracellular)
   Genes: MetaCyc_GH3X_2779_MONOMER or MetaCyc_GH3X_3114_MONOMER